A KEGG organism pathway
Organism: Mycolicibacterium smegmatis INHR1 (Prokaryotes > Bacteria > Actinomycetota > Mycolicibacterium)
Genes are placed on KEGG's reference pathway by orthology. The organism may not use every step.

Reaction sequence 1:
1) L-Aspartate => 4-Phospho-L-aspartate. ATP + L-Aspartate <=> ADP + 4-Phospho-L-aspartate (R00480, EC 2.7.2.4). Catalysed by aspartate kinase: LI99_30945.
2) 4-Phospho-L-aspartate => L-Aspartate 4-semialdehyde. L-Aspartate 4-semialdehyde + Orthophosphate + NADP+ <=> 4-Phospho-L-aspartate + NADPH + H+ (R02291, EC 1.2.1.11). Catalysed by aspartate-semialdehyde dehydrogenase: LI99_30940.
3) L-Aspartate 4-semialdehyde => (2S,4S)-4-Hydroxy-2,3,4,5-tetrahydrodipicolinate. L-Aspartate 4-semialdehyde + Pyruvate <=> (2S,4S)-4-Hydroxy-2,3,4,5-tetrahydrodipicolinate + H2O (R10147, EC 4.3.3.7). Catalysed by 4-hydroxy-tetrahydrodipicolinate synthase: LI99_04355, LI99_05755, LI99_13360.
4) (2S,4S)-4-Hydroxy-2,3,4,5-tetrahydrodipicolinate => 2,3,4,5-Tetrahydrodipicolinate. 2,3,4,5-Tetrahydrodipicolinate + NAD+ + H2O <=> (2S,4S)-4-Hydroxy-2,3,4,5-tetrahydrodipicolinate + NADH + H+ (R04198, EC 1.17.1.8). Catalysed by 4-hydroxy-tetrahydrodipicolinate reductase: LI99_03640, LI99_13260. Alternatively: 2,3,4,5-Tetrahydrodipicolinate + NADP+ + H2O <=> (2S,4S)-4-Hydroxy-2,3,4,5-tetrahydrodipicolinate + NADPH + H+ (R04199, EC 1.17.1.8). Catalysed by 4-hydroxy-tetrahydrodipicolinate reductase: LI99_03640, LI99_13260.
5) 2,3,4,5-Tetrahydrodipicolinate => N-Succinyl-2-L-amino-6-oxoheptanedioate. Succinyl-CoA + 2,3,4,5-Tetrahydrodipicolinate + H2O <=> CoA + N-Succinyl-2-L-amino-6-oxoheptanedioate (R04365, EC 2.3.1.117). Catalysed by 2,3,4,5-tetrahydropyridine-2,6-dicarboxylate N-succinyltransferase: LI99_25240.
6) N-Succinyl-2-L-amino-6-oxoheptanedioate <=> N-Succinyl-LL-2,6-diaminoheptanedioate. N-Succinyl-LL-2,6-diaminoheptanedioate + 2-Oxoglutarate <=> N-Succinyl-2-L-amino-6-oxoheptanedioate + L-Glutamate (R04475, EC 2.6.1.17). Catalysed by acetylornithine/N-succinyldiaminopimelate aminotransferase: LI99_18750; N-succinyldiaminopimelate aminotransferase: LI99_28315.
7) N-Succinyl-LL-2,6-diaminoheptanedioate => LL-2,6-Diaminoheptanedioate. N-Succinyl-LL-2,6-diaminoheptanedioate + H2O <=> Succinate + LL-2,6-Diaminoheptanedioate (R02734, EC 3.5.1.18). Catalysed by succinyl-diaminopimelate desuccinylase: LI99_25235.
8) LL-2,6-Diaminoheptanedioate <=> meso-2,6-Diaminoheptanedioate (R02735, EC 5.1.1.7). Catalysed by diaminopimelate epimerase: LI99_13605.
9) meso-2,6-Diaminoheptanedioate => L-Lysine. meso-2,6-Diaminoheptanedioate <=> L-Lysine + CO2 (R00451, EC 4.1.1.20). Catalysed by diaminopimelate decarboxylase: LI99_24520, LI99_30645.

Further reactions:
  2-Oxoadipate <=> L-2-Aminoadipate. L-2-Aminoadipate + 2-Oxoglutarate <=> 2-Oxoadipate + L-Glutamate (R01939, EC 2.6.1.39). Catalysed by 2-aminoadipate transaminase: LI99_12410.
  meso-2,6-Diaminoheptanedioate => UDP-N-acetylmuramoyl-L-alanyl-gamma-D-glutamyl-meso-2,6-diaminopimelate. ATP + UDP-N-acetylmuramoyl-L-alanyl-D-glutamate + meso-2,6-Diaminoheptanedioate <=> ADP + Orthophosphate + UDP-N-acetylmuramoyl-L-alanyl-gamma-D-glutamyl-meso-2,6-diaminopimelate (R02788, EC 6.3.2.13). Catalysed by UDP-N-acetylmuramoyl-L-alanyl-D-glutamate--2,6-diaminopimelate ligase: LI99_20985.
  UDP-N-acetylmuramoyl-L-alanyl-gamma-D-glutamyl-meso-2,6-diaminopimelate => UDP-N-acetylmuramoyl-L-alanyl-D-glutamyl-6-carboxy-L-lysyl-D-alanyl-D-alanine. ATP + UDP-N-acetylmuramoyl-L-alanyl-gamma-D-glutamyl-meso-2,6-diaminopimelate + D-Alanyl-D-alanine <=> ADP + Orthophosphate + UDP-N-acetylmuramoyl-L-alanyl-D-glutamyl-6-carboxy-L-lysyl-D-alanyl-D-alanine (R04617, EC 6.3.2.10). Catalysed by UDP-N-acetylmuramoyl-tripeptide--D-alanyl-D-alanine ligase: LI99_20980.
  L-Homoserine <=> L-Aspartate 4-semialdehyde. L-Homoserine + NAD+ <=> L-Aspartate 4-semialdehyde + NADH + H+ (R01773, EC 1.1.1.3). Catalysed by homoserine dehydrogenase: LI99_24515.
  L-Homoserine <=> L-Aspartate 4-semialdehyde. L-Homoserine + NADP+ <=> L-Aspartate 4-semialdehyde + NADPH + H+ (R01775, EC 1.1.1.3). Catalysed by homoserine dehydrogenase: LI99_24515.

This pathway is Lysine biosynthesis - Mycolicibacterium smegmatis INHR1.
KEGG pathway msn00300
Class: Metabolism > Amino acid metabolism

Modules complete in this genome:
  Lysine biosynthesis, succinyl-DAP pathway, aspartate => lysine (M00016)
